uracil degradation I (reductive) in an organism or community that the file does not name
Subsystem of GCA_006742065.1 (dienerlab/2026_strain_course), a genome-scale metabolic model of an organism or community that the file does not name. It holds 11 reactions and 7 genes.

1. 5,6-Dihydrouracil:NADP+ oxidoreductase, EC 1.3.1.2
   NADP + Hydrouracil ⇌ H+ + NADPH + Uracil  (cytosol)
   Genes: AP019716_1_2730

2. 5,6-Dihydrothymine:NADP+ oxidoreductase, EC 1.3.1.2
   NADP + Dihydrothymine ⇌ H+ + NADPH + Thymine  (cytosol)
   Genes: AP019716_1_2730

3. 5,6-Dihydrouracil amidohydrolase, EC 3.5.2.2
   H2O + Hydrouracil → H+ + 3-Ureidopropanoate  (cytosol)
   Genes: AP019717_1_557

4. N-Carbamoyl-beta-alanine amidohydrolase, EC 3.5.1.6
   H2O + 2 H+ + 3-Ureidopropanoate → CO2 + NH3 + beta-Alanine  (cytosol)
   Genes: AP019716_1_2353 or AP019717_1_247 or AP019717_1_552 or AP019717_1_620 or AP019717_1_623

5. 5,6-Dihydrothymine amidohydrolase, EC 3.5.2.2
   H2O + Dihydrothymine ⇌ H+ + 3-Ureidoisobutyrate  (cytosol)
   Genes: AP019717_1_557

6. 3-Ureidoisobutyrate amidohydrolase, EC 3.5.1.6
   H2O + 2 H+ + 3-Ureidoisobutyrate → CO2 + NH3 + 3-Aminoisobutanoate  (cytosol)
   Genes: AP019716_1_2353 or AP019717_1_247 or AP019717_1_552 or AP019717_1_620 or AP019717_1_623

7. 3-Ureidoisobutyrate amidohydrolase, EC 3.5.1.6
   H2O + 2 H+ + 3-Ureidoisobutyrate → CO2 + NH3 + D-3-Amino-isobutanoate  (cytosol)
   Genes: AP019716_1_2353 or AP019717_1_247 or AP019717_1_552 or AP019717_1_620 or AP019717_1_623

8. 3-Ureidoisobutyrate amidohydrolase, EC 3.5.1.6
   H2O + 2 H+ + 3-Ureidoisobutyrate → CO2 + NH3 + L-3-Amino-isobutyrate  (cytosol)
   Genes: AP019716_1_2353 or AP019717_1_247 or AP019717_1_552 or AP019717_1_620 or AP019717_1_623

9. 5,6-dihydro-5-fluorouracil:NADP+ 5-oxidoreductase, EC 1.3.1.2
   H+ + NADPH + 5-FU ⇌ NADP + 5-Fluorodihydrouracil  (cytosol)
   Genes: AP019716_1_2730

10. 5,6-dihydro-5-fluorouracil amidohydrolase, EC 3.5.2.2
   H2O + 5-Fluorodihydrouracil ⇌ H+ + 2-Fluoro-3-ureidopropionic acid  (cytosol)
   Genes: AP019717_1_557

11. alpha-fluoro-beta-ureidopropionic acid amidohydrolase, EC 3.5.1.6
   H2O + 2 H+ + 2-Fluoro-3-ureidopropionic acid → CO2 + NH3 + alpha-Fluoro-beta-alanine  (cytosol)
   Genes: AP019716_1_2353 or AP019717_1_247 or AP019717_1_552 or AP019717_1_620 or AP019717_1_623